Proteus_mirabilis_HI4320_SEED_model (emmamglass/reconstructor): Glycerolipid metabolism
Organism: Proteus mirabilis HI4320
6 reactions and 9 genes.
The model file names no subsystems; reactions are grouped by the subsystem or pathway that their identifiers have in BiGG, VMH, KEGG or MetaCyc, so a group may be only a fragment of its pathway.

- NAD + Glycerol ⇌ NADH + H+ + Glycerone in the cytosol_0. glycerol NAD plus 2 oxidoreductase (EC 1.1.1.6), encoded by (fig|529507.6.peg.3514 or fig|529507.6.peg.2696) or (fig|529507.6.peg.3514 or fig|529507.6.peg.2696).
- ATP + Glycerone ⇌ ADP + H+ + Glycerone-phosphate in the cytosol_0. ATP:glycerone phosphotransferase (EC 2.7.1.29), encoded by fig|529507.6.peg.1184 or fig|529507.6.peg.1183.
- ATP + Glycerol ⇌ ADP + H+ + Glycerol-3-phosphate in the cytosol_0. ATP:glycerol 3-phosphotransferase (EC 2.7.1.30), encoded by fig|529507.6.peg.3137.
- NAD + Glycerol ⇌ NADH + H+ + D-Glyceraldehyde in the cytosol_0. Glycerol:NAD+ oxidoreductase (EC 1.1.1.-, 1.1.1.1, 1.1.1.21), encoded by fig|529507.6.peg.1434 or fig|529507.6.peg.640.
- H2O + NAD + D-Glyceraldehyde → NADH + 2 H+ + Glycerate in the cytosol_0. D-Glyceraldehyde:NAD+ oxidoreductase (EC 1.2.1.3), encoded by fig|529507.6.peg.2061.
- H2O + DGDG ⇌ Galactose + MGDG in the cytosol_0. Digalactosyl-diacylglycerol galactohydrolase (EC 3.2.1.22), encoded by fig|529507.6.peg.2136.

Genes: fig|529507.6.peg.3514, fig|529507.6.peg.2696, fig|529507.6.peg.3137, fig|529507.6.peg.1434, fig|529507.6.peg.640, fig|529507.6.peg.1184, fig|529507.6.peg.1183, fig|529507.6.peg.2136, fig|529507.6.peg.2061